AGORA2 Staphylococcus aureus HI013: Butanoate metabolism
Organism: Staphylococcus aureus HI013
5 reactions and 5 genes.

- (S)-2-Acetolactate + proton → (R)-Acetoin + Carbon dioxide in the cytosol. acetolactate decarboxylase (EC 4.1.1.5), encoded by SWA_RS06415 or SWA_RS04495.
- (R)-Acetoin + Coenzyme A + Nicotinamide adenine dinucleotide ⇌ Acetaldehyde + Acetyl-CoA + proton + Nicotinamide adenine dinucleotide - reduced in the cytosol. acetoin dehydrogenase complex (EC 2.3.1.190), no gene assigned.
- R R 2 3 Butanediol + Nicotinamide adenine dinucleotide ⇌ (R)-Acetoin + proton + Nicotinamide adenine dinucleotide - reduced in the cytosol. R R butanediol dehydrogenase (EC 1.1.1.4), encoded by SWA_RS07585.
- crotonoyl-CoA(4-) + proton + Nicotinamide adenine dinucleotide - reduced ⇌ Butanoyl-CoA + Nicotinamide adenine dinucleotide in the cytosol. acyl-CoA dehydrogenase (butanoyl-CoA) (EC 1.3.8.1), encoded by SWA_RS04865 or SWA_RS07825.
- proton + trans-Hex-2-enoyl-CoA + Nicotinamide adenine dinucleotide - reduced ⇌ Hexanoyl-CoA (n-C6:0CoA) + Nicotinamide adenine dinucleotide in the cytosol. acyl-CoA dehydrogenase (hexanoyl-CoA) (EC 1.3.8.1), encoded by SWA_RS07825 or SWA_RS04865.